1610491.6 (emmamglass/ProbioticsAndWomensHealth): Exchange and demand reactions
Organism: Lampropedia cohaerens
47 reactions.

Boundary reactions, extracellular, both ways: L-Phenylalanine; Nitrate; Nicotinamide; Mn2+; L-Methionine; Pyridoxol; Deoxycytidine; Thiamin; L-Leucine; Ca2+; Folate; Cl-; L-Tryptophan; L-Tyrosine; BIOT; Co2+; Nitrite; Mg; Na+; Riboflavin; L-Histidine; K+; Phosphate; Fe2+; Adenosine; L-Valine; PAN; H2O; H+; L-Alanine; L-Arginine; L-Asparagine; L-Aspartate; L-Cysteine; L-Glutamine; L-Glutamate; Glycine; L-Isoleucine; L-Lysine; L-Proline; L-Serine; L-Threonine; D-Glucose; Tetrathionate; N2; Ubiquinol-8.

Boundary reactions, cytosol, leaves the system: Biomass.